One subsystem of AGORA2 Salmonella enterica subsp enterica serovar Mississippi str 2010K 1406, a genome-scale metabolic model of Salmonella enterica subsp enterica serovar Mississippi str 2010K 1406, version 2.01: 6 reactions and 11 genes.

reaction | equation | compartment | EC | gene rule | PMID
GTP:alpha-D-glucose-1-phosphate guanylyltransferase | D-Glucose 1-phosphate + GTP + H+ → GDP-glucose + Diphosphate | cytosol | - | WP_000011576.1 or B389_RS0123085 | -
CDP-3,6-dideoxy-D-glucose 2-epimerase | CDP-3,6-dideoxy-D-glucose ⇌ CDP-3,6-dideoxy-D-mannose | cytosol | - | WP_000866685.1 or B389_RS0115505 | -
ADP:glucose-1-phosphate adenylyltransferase | ADP + D-Glucose 1-phosphate + H+ ⇌ ADP alpha-D-glucoside(2-) + phosphate | cytosol | - | WP_001092253.1 | -
Glucose-1-Phosphate Thymidylyltransferase | dTTP + D-Glucose 1-phosphate + H+ → dTDP-glucose(2-) + Diphosphate | cytosol | 2.7.7.24 | B389_RS0115490 or WP_000676077.1 | -
DTDPglucose 4, 6-Dehydratase | dTDP-glucose(2-) → dTDP-4-dehydro-6-deoxy-alpha-D-glucose(2-) + H2O | cytosol | 4.2.1.46 | B389_RS0115495 or WP_000822150.1 | -
ATP:D-ribose-5-phosphate 1-phosphotransferase | ATP + alpha-D-Ribose 5-phosphate ⇌ ADP + H+ + D-Ribose 1,5-bisphosphate | cytosol | - | B389_RS0107540 or WP_000068097.1 | -

Subsystem: Nucleotide sugar metabolism